One subsystem of Path2Models BMID000000142658, a genome-scale metabolic model of Rhodanobacter sp. 2APBS1: 22 reactions and 27 genes.
The model assigns no subsystems; reactions are grouped by the KEGG pathway of their KEGG reaction, so a group may be only a fragment of its pathway. Arrows are two-way because the pipeline did not curate directions.

1. D-fructose-1,6-bisphosphate D-glyceraldehyde-3-phosphate-lyase (glycerone-phosphate-forming), EC 4.1.2.13
   D-fructofuranose 1,6-bisphosphate(4-) ⇌ D-glyceraldehyde 3-phosphate + glycerone phosphate  (intracellular)
   Genes: R2APBS1_0553
   KEGG R01068, R01070

2. ATP:D-fructose-6-phosphate 1-phosphotransferase, EC 2.7.1.11
   H(+) + D-fructofuranose 1,6-bisphosphate(4-) + ADP ⇌ ATP + beta-D-fructofuranose 6-phosphate(2-)  (intracellular)
   Genes: R2APBS1_0376 or R2APBS1_0026
   KEGG R00756, R04779

3. D-Fructose-1,6-bisphosphate 1-phosphohydrolase, EC 3.1.3.11
   H2O + D-fructofuranose 1,6-bisphosphate(4-) ⇌ beta-D-fructofuranose 6-phosphate(2-) + phosphate  (intracellular)
   Genes: R2APBS1_0026 or R2APBS1_0376
   KEGG R00762, R04780

4. (S)-malate:NAD+ oxidoreductase, EC 1.1.1.299, 1.1.1.37, 1.1.1.38
   H(+) + NADH(2-) + oxaloacetate ⇌ NAD(+) + (S)-malate  (intracellular)
   Genes: R2APBS1_1541
   KEGG R00342

5. 3-Phospho-D-glycerate:NAD+ 2-oxidoreductase, EC 1.1.1.95
   H(+) + NADH(2-) + 3-phospho-hydroxypyruvate ⇌ 3-phospho-D-glycerate + NAD(+)  (intracellular)
   Genes: R2APBS1_1056
   KEGG R01513

6. 2-Phospho-D-glycerate 2,3-phosphomutase, EC 5.4.2.1, 5.4.2.4
   3-phospho-D-glycerate ⇌ 2-phospho-D-glycerate  (intracellular)
   Genes: R2APBS1_3753
   KEGG R01518

7. 2-phospho-D-glycerate hydro-lyase (phosphoenolpyruvate-forming), EC 4.2.1.11
   H2O + phosphoenolpyruvate ⇌ 2-phospho-D-glycerate  (intracellular)
   Genes: R2APBS1_2290
   KEGG R00658

8. S-(hydroxymethyl)glutathione dehydrogenase, EC 1.-.-.-, 1.1.1.284
   H(+) + NADH(2-) + S-formylglutathionate(1-) ⇌ S-(hydroxymethyl)glutathione(1-) + NAD(+)  (intracellular)
   Genes: R2APBS1_3732
   KEGG R06983

9. methanol:NAD+ oxidoreductase, EC 1.1.1.244
   H(+) + NADH(2-) + formaldehyde ⇌ methanol + NAD(+)  (intracellular)
   Genes: R2APBS1_2636
   KEGG R00605

10. Methanol:oxygen oxidereductase, EC 1.1.3.13
   hydrogen peroxide + formaldehyde ⇌ methanol + dioxygen  (intracellular)
   Genes: R2APBS1_2636
   KEGG R00608

11. methanol:ferricytochrome-c oxidoreductase, EC 1.1.2.7
   2 H(+) + 2 ferrocytochrome c + formaldehyde ⇌ methanol + 2 ferricytochrome c  (intracellular)
   Genes: R2APBS1_2636
   KEGG R01146

12. 3-Phosphoserine:2-oxoglutarate aminotransferase, EC 2.6.1.52
   2-oxoglutarate + O-phospho-L-serine ⇌ 3-phospho-hydroxypyruvate + L-glutamate  (intracellular)
   Genes: R2APBS1_1613
   KEGG R04173

13. acetyl-CoA:phosphate acetyltransferase, EC 2.3.1.8
   CoA + acetyl phosphate(2-) ⇌ acetyl-CoA(4-) + phosphate  (intracellular)
   Genes: R2APBS1_2145
   KEGG R00230

14. Acetate:CoA ligase (AMP-forming), EC 6.2.1.1
   diphosphate(3-) + AMP + acetyl-CoA(4-) ⇌ CoA + acetate + ATP  (intracellular)
   Genes: R2APBS1_0014
   KEGG R00235

15. ATP:acetate phosphotransferase, EC 2.7.2.1, 2.7.2.15
   acetyl phosphate(2-) + ADP ⇌ acetate + ATP  (intracellular)
   Genes: R2APBS1_2146
   KEGG R00315

16. pyruvate:ferredoxin 2-oxidoreductase (CoA-acetylating), EC 1.2.7.-, 1.2.7.1
   H(+) + CO(2) + reduced ferredoxin + acetyl-CoA(4-) ⇌ CoA + oxidized ferredoxin + pyruvate  (intracellular)
   Genes: R2APBS1_0529 or R2APBS1_0530 or R2APBS1_0531 or R2APBS1_1493 or R2APBS1_3454 or R2APBS1_3455 or R2APBS1_3483
   KEGG R01196

17. ATP:pyruvate,water phosphotransferase, EC 2.7.9.2
   H2O + pyruvate + ATP ⇌ 2 H(+) + AMP + phosphoenolpyruvate + phosphate  (intracellular)
   Genes: R2APBS1_2254 or R2APBS1_0551
   KEGG R00199

18. phosphate:oxaloacetate carboxy-lyase (adding phosphate;phosphoenolpyruvate-forming), EC 4.1.1.31
   H(+) + oxaloacetate + phosphate ⇌ CO(2) + H2O + phosphoenolpyruvate  (intracellular)
   Genes: R2APBS1_3293 or R2APBS1_0612
   KEGG R00345

19. S-Formylglutathione hydrolase, EC 3.1.2.12
   H2O + S-formylglutathionate(1-) ⇌ H(+) + formate + glutathione  (intracellular)
   Genes: R2APBS1_1158
   KEGG R00527

20. 5,10-Methylenetetrahydrofolate:glycine hydroxymethyltransferase, EC 2.1.2.1
   (6R)-5,10-methylenetetrahydrofolate + H2O + glycine ⇌ L-serine + (6S)-5,6,7,8-tetrahydrofolate  (intracellular)
   Genes: R2APBS1_0770 or R2APBS1_0594
   KEGG R00945

21. 5,10-methylenetetrahydromethanopterin:glycine hydroxymethyltransferase, EC 2.1.2.-, 2.1.2.1
   H2O + glycine + 5,10-methylenetetrahydromethanopterin(3-) ⇌ L-serine + 5,6,7,8-tetrahydromethanopterin(3-)  (intracellular)
   Genes: R2APBS1_0770
   KEGG R09099

22. L-Serine:glyoxylate aminotransferase, EC 2.6.1.45
   L-serine + glyoxylate ⇌ glycine + 3-hydroxypyruvate  (intracellular)
   Genes: R2APBS1_0770
   KEGG R00588

Subsystem: Methane metabolism